One subsystem of AGORA2 Enterococcus faecalis UAA902, a genome-scale metabolic model of Enterococcus faecalis UAA902, version 2.01: 64 reactions and 31 genes.

1. CDP-glycerol polyglycerophosphate glycerophosphotransferase
   N-Acetyl-beta-D-mannosaminyl-1,4-N-acetyl-D- glucosaminyldiphosphoundecaprenol + 45 CDPglycerol ⇌ 45 CMP + 45 H+ + Prenol-45n teichoic acid  (cytosol)
   Genes: SCG_RS13875 and SCG_RS09180

2. D-alanine-polyphosphoribitol ligase
   45 D-alanine + 45 ATP + Prenol-45n teichoic acid → 45 AMP + 45 H2O + 45 Diphosphate + Prenol-45n teichoic acid-alanine substituted  (cytosol)
   Genes: SCG_RS14880 and SCG_RS14895 and SCG_RS14885 and SCG_RS14890

3. Teichoic acid D-alanine substituted export
   Peptidoglycan polymer (n-1 subunits) + Prenol-45n teichoic acid-alanine substituted ⇌ glycerol teichoic acid (n=45), linked, D-ala substituted + Undecaprenyl phosphate  (cytosol)
   Genes: (SCG_RS12920 or SCG_RS13840) and (SCG_RS12925 or SCG_RS13835)

4. UDP-N-acetylglucosamine:undecaprenylphosphate N-acetylglucosamine -1-phosphate transferase, EC 2.7.8.33
   UDP-N-acetyl-alpha-D-glucosamine(2-) + Undecaprenyl phosphate → UMP + Undecaprenyl diphospho N-acetyl-glucosamine  (cytosol)
   Genes: SCG_RS12980

5. Minor teichoic acid synthesis (n=30)
   H2O + 30 UDP-N-acetyl-D-galactosamine(2-) + 30 UDPglucose ⇌ minor teichoic acid (acetylgalactosamine glucose phosphate, n=30) + 30 UDP + 30 UMP  (cytosol)

6. phospho-N-acetylmuramoyl-pentapeptide-transferase (gamma-glutamate), EC 2.7.8.13
   UDP-N-acetylmuramoyl-L-alanyl-gamma-D-glutamyl-L-lysyl-D-alanyl-D-alanine + Undecaprenyl phosphate → Undecaprenyl-diphospho-N-acetylmuramoyl-L-alanyl-gamma-D-glutamyl-L-lysyl-D-alanyl-D-alanine + UMP  (cytosol)
   Genes: SCG_RS07625

7. UDP-N-acetylglucosamine-N-acetylmuramyl-(pentapeptide)pyrophosphoryl-undecaprenol N-acetylglucosamine transferase, EC 2.4.1.227
   Undecaprenyl-diphospho-N-acetylmuramoyl-L-alanyl-gamma-D-glutamyl-L-lysyl-D-alanyl-D-alanine + UDP-N-acetyl-alpha-D-glucosamine(2-) → H+ + Undecaprenyl-diphospho-N-acetylmuramoyl-(N-acetylglucosamine)-L-alanyl-gamma-D-glutamyl-L-lysyl-D-alanyl-D-alanine + UDP  (cytosol)
   Genes: SCG_RS07635

8. glutamine synthetase (uaaGgla), EC 6.3.1.2
   ATP + Ammonium + Undecaprenyl-diphospho-N-acetylmuramoyl-(N-acetylglucosamine)-L-alanyl-gamma-D-glutamyl-L-lysyl-D-alanyl-D-alanine → ADP + H+ + phosphate + Undecaprenyl-diphospho-N-acetylmuramoyl-(N-acetylglucosamine)-L-alanyl-D-isoglutaminyl-L-lysyl-D-alanyl-D-alanine  (cytosol)
   Genes: SCG_RS12810

9. phospho-N-acetylmuramoyl-pentapeptide-transferase (meso-2,6-diaminopimelate), EC 2.7.8.13
   Undecaprenyl phosphate + UDP-N-acetylmuramoyl-L-alanyl-D-glutamyl-meso-2,6-diaminopimeloyl-D-alanyl-D-alanine → Undecaprenyl-diphospho-N-acetylmuramoyl-L-alanyl-D-glutamyl-meso-2,6-diaminopimeloyl-D-alanyl-D-alanine + UMP  (cytosol)
   Genes: SCG_RS07625

10. UDP-N-acetylglucosamine-N-acetylmuramyl-(pentapeptide)pyrophosphoryl-undecaprenol N-acetylglucosamine transferase, EC 2.4.1.227
   UDP-N-acetyl-alpha-D-glucosamine(2-) + Undecaprenyl-diphospho-N-acetylmuramoyl-L-alanyl-D-glutamyl-meso-2,6-diaminopimeloyl-D-alanyl-D-alanine → H+ + Undecaprenyl-diphospho-N-acetylmuramoyl-(N-acetylglucosamine)-L-ala-D-glu-meso-2,6-diaminopimeloyl-D-ala-D-ala + UDP  (cytosol)
   Genes: SCG_RS07635

11. glutamine synthetase (uaagmda), EC 6.3.1.2
   ATP + Ammonium + Undecaprenyl-diphospho-N-acetylmuramoyl-(N-acetylglucosamine)-L-ala-D-glu-meso-2,6-diaminopimeloyl-D-ala-D-ala → ADP + H+ + phosphate + Undecaprenyl-diphospho-N-acetylmuramoyl-(N-acetylglucosamine)-L-alanyl-D-glutaminyl-meso-2,6-diaminopimeloyl-D-alanyl-D-alanine  (cytosol)
   Genes: SCG_RS12810

12. Peptidoglycan subunit synthesis
   Peptidoglycan polymer (n-1 subunits) + H+ + Undecaprenyl-diphospho-N-acetylmuramoyl-(N-acetylglucosamine)-L-ala-D-glu-meso-2,6-diaminopimeloyl-D-ala-D-ala → Peptidoglycan polymer (n subunits) + CO2 + Undecaprenyl diphosphate  (cytosol)
   Genes: SCG_RS11585 or SCG_RS05780 or SCG_RS09060

13. undecaprenyl-diphosphatase, EC 3.6.1.27
   H2O + Undecaprenyl diphosphate → H+ + phosphate + Undecaprenyl phosphate  (cytosol)
   Genes: SCG_RS13635

14. Teichoic acid glucose substituted export
   Peptidoglycan polymer (n-1 subunits) + Prenol-45n teichoic acid-glucose substituted ⇌ glycerol teichoic acid (n=45), linked, glucose substituted + Undecaprenyl phosphate  (cytosol)
   Genes: (SCG_RS12920 or SCG_RS13840) and (SCG_RS12925 or SCG_RS13835)

15. Teichoic acid unsubstituted export
   Peptidoglycan polymer (n-1 subunits) + Prenol-45n teichoic acid ⇌ glycerol teichoic acid (n=45), linked, unsubstituted + Undecaprenyl phosphate  (cytosol)
   Genes: (SCG_RS12920 or SCG_RS13840) and (SCG_RS12925 or SCG_RS13835)

16. Polyglycerol-phosphate alpha-glucosyltransferase
   Prenol-45n teichoic acid + 45 UDPglucose ⇌ 45 H+ + Prenol-45n teichoic acid-glucose substituted + 45 UDP  (cytosol)

17. Ethanolamine ammonia-lyase, EC 4.3.1.7
   Ethanolamine → Acetaldehyde + Ammonium  (cytosol)
   Genes: SCG_RS11060 or SCG_RS11055

18. glucosamine-1-phosphate N-acetyltransferase, EC 2.3.1.157
   Acetyl-CoA + D-Glucosamine 1-phosphate → N-Acetyl-D-glucosamine 1-phosphate + CoA + H+  (cytosol)
   Genes: 1157371.3.118_5_4.peg

19. glutamine synthetase (uaaAgld), EC 6.3.1.2
   ATP + Ammonium + Undecaprenyl-diphospho-N-acetylmuramoyl-(N-acetylglucosamine)-L-alanyl-D-glutamyl-L-lysyl-D-alanyl-D-alanine → ADP + H+ + phosphate + Undecaprenyl-diphospho-N-acetylmuramoyl-(N-acetylglucosamine)-L-alanyl-D-glutaminyl-L-lysyl-D-alanyl-D-alanine  (cytosol)
   Genes: SCG_RS12810

20. Hexadecanoyl(palmitoyl)-glycerol-3-phosphate O-acyltransferase
   Glycerol 3-phosphate + fa6coa,Iso-C16:0 CoA Isohexadecanoyl-CoA ⇌ 1-hexadecanoyl-sn-glycerol 3-phosphate + CoA  (cytosol)
   Genes: SCG_RS11115 and SCG_RS16240

21. isoheptadecanoyl-UDP-glucosyltransferase (monoglucosyl)
   1,2-Diisoheptadecanoyl-sn-glycerol + UDPglucose ⇌ H+ + Monoglucosyl-1,2 diisoheptadecanoylglycerol + UDP  (cytosol)

22. isoheptadecanoyl-UDP-glucosyltransferase (diglucosyl)
   Monoglucosyl-1,2 diisoheptadecanoylglycerol + UDPglucose ⇌ Diglucosyl-1,2 diisoheptadecanoylglycerol + H+ + UDP  (cytosol)

23. isoheptadecanoyl-lipoteichoic acid synthesis (n=24), linked, unsubstituted, EC 2.7.8.12
   24 CDPglycerol + Diglucosyl-1,2 diisoheptadecanoylglycerol ⇌ 24 CMP + 24 H+ + Isoheptadecanoyllipoteichoic acid (n=24), linked, unsubstituted  (cytosol)
   Genes: SCG_RS13875

24. Isoheptadecanoyl-lipoteichoic acid synthesis n=24 linked glucose substituted
   Isoheptadecanoyllipoteichoic acid (n=24), linked, unsubstituted + 24 UDPglucose ⇌ 24 H+ + Isoheptadecanoyllipoteichoic acid (n=24), linked, glucose substituted + 24 UDP  (cytosol)

25. Isoheptadecanoyl-lipoteichoic acid synthesis n=24 unlinked D-alanine substituted
   24 D-alanine + 24 ATP + Isoheptadecanoyllipoteichoic acid (n=24), linked, unsubstituted → 24 AMP + 24 H2O + Isoheptadecanoyllipoteichoic acid (n=24), linked, D-alanine substituted + 24 Diphosphate  (cytosol)
   Genes: SCG_RS14880

26. isoheptadecanoyl-lipoteichoic acid synthesis (n=24), linked, N-acetylglucosamine substituted, EC 2.7.8.-
   Isoheptadecanoyllipoteichoic acid (n=24), linked, unsubstituted + 24 UDP-N-acetyl-alpha-D-glucosamine(2-) ⇌ 24 H+ + Isoheptadecanoyllipoteichoic acid (n=24), linked, N-acetyl-D-glucosamine + 24 UDP  (cytosol)
   Genes: SCG_RS12980

27. phosphoglucosamine mutase, EC 5.4.2.10
   D-Glucosamine 1-phosphate ⇌ D-Glucosamine 6-phosphate  (cytosol)
   Genes: 1157371.3.1860_3.peg or 1157371.3.2015_3.peg or 1157371.3.467_3.peg

28. Stearoyl-glycerol-3-phosphate O-acyltransferase
   Glycerol 3-phosphate + Stearoyl-CoA (n-C18:0CoA) → 1-octadecanoyl-sn-glycerol 3-phosphate + CoA  (cytosol)
   Genes: SCG_RS11115 and SCG_RS16240

29. Stearoyl-UDP-glucosyltransferase monoglucosyl
   1,2-Diacyl-sn-glycerol (dioctadecanoyl, n-C18:0) + UDPglucose → H+ + Monoglucosyl-1,2 distearoylglycerol + UDP  (cytosol)

30. Stearoyl-UDP-glucosyltransferase diglucosyl
   Monoglucosyl-1,2 distearoylglycerol + UDPglucose → Diglucosyl-1,2 distearoylglycerol + H+ + UDP  (cytosol)

31. stearoyl-lipoteichoic acid synthesis (n=24), linked, unsubstituted, EC 2.7.8.12
   24 CDPglycerol + Diglucosyl-1,2 distearoylglycerol ⇌ 24 CMP + 24 H+ + Stearoyllipoteichoic acid (n=24), linked, unsubstituted  (cytosol)
   Genes: SCG_RS13875

32. Stearoyl-lipoteichoic acsd synthesis n=24 linked glucose substituted
   Stearoyllipoteichoic acid (n=24), linked, unsubstituted + 24 UDPglucose ⇌ 24 H+ + Stearoyllipoteichoic acid (n=24), linked, glucose substituted + 24 UDP  (cytosol)

33. Stearoyl-lipoteichoic acid synthesis n=24 unlinked D-alanine substituted
   24 D-alanine + 24 ATP + Stearoyllipoteichoic acid (n=24), linked, unsubstituted → 24 AMP + 24 H2O + 24 Diphosphate + Stearoyllipoteichoic acid (n=24), linked, D-alanine substituted  (cytosol)
   Genes: SCG_RS14880

34. stearoyl-lipoteichoic acid synthesis (n=24), linked, N-acetylglucosamine substituted, EC 2.7.8.-
   Stearoyllipoteichoic acid (n=24), linked, unsubstituted + 24 UDP-N-acetyl-alpha-D-glucosamine(2-) ⇌ 24 H+ + Stearoyllipoteichoic acid (n=24), linked, N-acetyl-D-glucosamine + 24 UDP  (cytosol)
   Genes: SCG_RS12980

35. Tetradecanoyl-CoA(myristoyl)-glycerol-3-phosphate O-acyltransferase
   Glycerol 3-phosphate + Tetradecanoyl-CoA (n-C14:0CoA) ⇌ 1-tetradecanoyl-sn-glycerol 3-phosphate + CoA  (cytosol)
   Genes: SCG_RS11115 and SCG_RS16240

36. DTDP-4-Dehydrorhamnose 3, 5-Epimerase, EC 5.1.3.13
   dTDP-4-dehydro-6-deoxy-alpha-D-glucose(2-) → dTDP-4-dehydro-6-deoxy-L-mannose(2-)  (cytosol)
   Genes: SCG_RS12955

37. myristoyl-lipoteichoic acid synthesis (n=24), linked, unsubstituted, EC 2.7.8.12
   24 CDPglycerol + Diglucosyl-1,2 dimyristoylglycerol ⇌ 24 CMP + 24 H+ + Myristoyllipoteichoic acid (n=24), linked, unsubstituted  (cytosol)
   Genes: SCG_RS13875

38. Myristoyl-lipoteichoic acid synthesis n=24 unlinked D-alanine substituted
   24 D-alanine + 24 ATP + Myristoyllipoteichoic acid (n=24), linked, unsubstituted → 24 AMP + 24 H2O + Myristoyllipoteichoic acid (n=24), linked, D-alanine substituted + 24 Diphosphate  (cytosol)
   Genes: SCG_RS14880

39. myristoyl-lipoteichoic acid synthesis (n=24), linked, N-acetylglucosamine substituted, EC 2.7.8.-
   Myristoyllipoteichoic acid (n=24), linked, unsubstituted + 24 UDP-N-acetyl-alpha-D-glucosamine(2-) ⇌ 24 H+ + Myristoyllipoteichoic acid (n=24), linked, N-acetyl-D-glucosamine + 24 UDP  (cytosol)
   Genes: SCG_RS12980

40. palmitoyl-lipoteichoic acid synthesis (n=24), linked, unsubstituted, EC 2.7.8.12
   24 CDPglycerol + Diglucosyl-1,2 dipalmitoylglycerol ⇌ 24 CMP + 24 H+ + Palmitoyllipoteichoic acid (n=24), linked, unsubstituted  (cytosol)
   Genes: SCG_RS13875

41. Palmitoyl-lipoteichoic acid synthesis n=24 unlinked D-alanine substituted
   24 D-alanine + 24 ATP + Palmitoyllipoteichoic acid (n=24), linked, unsubstituted → 24 AMP + 24 H2O + Palmitoyllipoteichoic acid (n=24), linked, D-alanine substituted + 24 Diphosphate  (cytosol)
   Genes: SCG_RS14880

42. palmitoyl-lipoteichoic acid synthesis (n=24), linked, N-acetylglucosamine substituted, EC 2.7.8.-
   Palmitoyllipoteichoic acid (n=24), linked, unsubstituted + 24 UDP-N-acetyl-alpha-D-glucosamine(2-) ⇌ 24 H+ + Palmitoyllipoteichoic acid (n=24), linked, N-acetyl-D-glucosamine + 24 UDP  (cytosol)
   Genes: SCG_RS12980

43. anteisopentadecanoyl-lipoteichoic acid synthesis (n=24), linked, unsubstituted, EC 2.7.8.12
   24 CDPglycerol + Diglucosyl-1,2 dianteisopentadecanoylglycerol ⇌ Anteisopentadecanoyllipoteichoic acid (n=24), linked, unsubstituted + 24 CMP + 24 H+  (cytosol)
   Genes: SCG_RS13875

44. Anteisopentadecanoyl-lipoteichoic acid synthesis n=24 unlinked D-alanine substituted
   Anteisopentadecanoyllipoteichoic acid (n=24), linked, unsubstituted + 24 D-alanine + 24 ATP → Anteisopentadecanoyllipoteichoic acid (n=24), linked, D-alanine substituted + 24 AMP + 24 H2O + 24 Diphosphate  (cytosol)
   Genes: SCG_RS14880

45. anteisopentadecanoyl-lipoteichoic acid synthesis (n=24), linked, N-acetylglucosamine substituted, EC 2.7.8.-
   Anteisopentadecanoyllipoteichoic acid (n=24), linked, unsubstituted + 24 UDP-N-acetyl-alpha-D-glucosamine(2-) ⇌ Anteisopentadecanoyllipoteichoic acid (n=24), linked, N-acetyl-D-glucosamine + 24 H+ + 24 UDP  (cytosol)
   Genes: SCG_RS12980

46. anteisoheptadecanoyl-lipoteichoic acid synthesis (n=24), linked, unsubstituted, EC 2.7.8.12
   24 CDPglycerol + Diglucosyl-1,2 dianteisoheptadecanoylglycerol ⇌ Anteisoheptadecanoyllipoteichoic acid (n=24), linked, unsubstituted + 24 CMP + 24 H+  (cytosol)
   Genes: SCG_RS13875

47. Anteisoheptadecanoyl-lipoteichoic acid synthesis n=24 linked glucose substituted
   Anteisoheptadecanoyllipoteichoic acid (n=24), linked, unsubstituted + 24 UDPglucose ⇌ Anteisoheptadecanoyllipoteichoic acid (n=24), linked, glucose substituted + 24 H+ + 24 UDP  (cytosol)

48. Anteisoheptadecanoyl-lipoteichoic acid synthesis n=24 unlinked D-alanine substituted
   Anteisoheptadecanoyllipoteichoic acid (n=24), linked, unsubstituted + 24 D-alanine + 24 ATP → Anteisoheptadecanoyllipoteichoic acid (n=24), linked, D-alanine substituted + 24 AMP + 24 H2O + 24 Diphosphate  (cytosol)
   Genes: SCG_RS14880

49. anteisoheptadecanoyl-lipoteichoic acid synthesis (n=24), linked, N-acetylglucosamine substituted, EC 2.7.8.-
   Anteisoheptadecanoyllipoteichoic acid (n=24), linked, unsubstituted + 24 UDP-N-acetyl-alpha-D-glucosamine(2-) ⇌ Anteisoheptadecanoyllipoteichoic acid (n=24), linked, N-acetyl-D-glucosamine + 24 H+ + 24 UDP  (cytosol)
   Genes: SCG_RS12980

50. isotetradecanoyl-lipoteichoic acid synthesis (n=24), linked, unsubstituted, EC 2.7.8.12
   24 CDPglycerol + Diglucosyl-1,2 diisotetradecanoylglycerol ⇌ 24 CMP + 24 H+ + Isotetradecanoyllipoteichoic acid (n=24), linked, unsubstituted  (cytosol)
   Genes: SCG_RS13875

51. Isotetradecanoyl-lipoteichoic acid synthesis n=24 unlinked D-alanine substituted
   24 D-alanine + 24 ATP + Isotetradecanoyllipoteichoic acid (n=24), linked, unsubstituted → 24 AMP + 24 H2O + Isotetradecanoyllipoteichoic acid (n=24), linked, D-alanine substituted + 24 Diphosphate  (cytosol)
   Genes: SCG_RS14880

52. isotetradecanoyl-lipoteichoic acid synthesis (n=24), linked, N-acetylglucosamine substituted, EC 2.7.8.-
   Isotetradecanoyllipoteichoic acid (n=24), linked, unsubstituted + 24 UDP-N-acetyl-alpha-D-glucosamine(2-) ⇌ 24 H+ + Isotetradecanoyllipoteichoic acid (n=24), linked, N-acetyl-D-glucosamine + 24 UDP  (cytosol)
   Genes: SCG_RS12980

53. isopentadecanoyl-lipoteichoic acid synthesis (n=24), linked, unsubstituted, EC 2.7.8.12
   24 CDPglycerol + Diglucosyl-1,2 diisopentadecanoylglycerol ⇌ 24 CMP + 24 H+ + Isopentadecanoyllipoteichoic acid (n=24), linked, unsubstituted  (cytosol)
   Genes: SCG_RS13875

54. Isopentadecanoyl-lipoteichoic acid synthesis n=24 unlinked D-alanine substituted
   24 D-alanine + 24 ATP + Isopentadecanoyllipoteichoic acid (n=24), linked, unsubstituted → 24 AMP + 24 H2O + Isopentadecanoyllipoteichoic acid (n=24), linked, D-alanine substituted + 24 Diphosphate  (cytosol)
   Genes: SCG_RS14880

55. isopentadecanoyl-lipoteichoic acid synthesis (n=24), linked, N-acetylglucosamine substituted, EC 2.7.8.-
   Isopentadecanoyllipoteichoic acid (n=24), linked, unsubstituted + 24 UDP-N-acetyl-alpha-D-glucosamine(2-) ⇌ 24 H+ + Isopentadecanoyllipoteichoic acid (n=24), linked, N-acetyl-D-glucosamine + 24 UDP  (cytosol)
   Genes: SCG_RS12980

56. isohexadecanoyl-lipoteichoic acid synthesis (n=24), linked, unsubstituted, EC 2.7.8.12
   24 CDPglycerol + Diglucosyl-1,2 diisohexadecanoylglycerol ⇌ 24 CMP + 24 H+ + Isohexadecanoyllipoteichoic acid (n=24), linked, unsubstituted  (cytosol)
   Genes: SCG_RS13875

57. Isohexadecanoyl-lipoteichoic acid synthesis n=24 unlinked D-alanine substituted
   24 D-alanine + 24 ATP + Isohexadecanoyllipoteichoic acid (n=24), linked, unsubstituted → 24 AMP + 24 H2O + Isohexadecanoyllipoteichoic acid (n=24), linked, D-alanine substituted + 24 Diphosphate  (cytosol)
   Genes: SCG_RS14880

58. isohexadecanoyl-lipoteichoic acid synthesis (n=24), linked, N-acetylglucosamine substituted, EC 2.7.8.-
   Isohexadecanoyllipoteichoic acid (n=24), linked, unsubstituted + 24 UDP-N-acetyl-alpha-D-glucosamine(2-) ⇌ 24 H+ + Isohexadecanoyllipoteichoic acid (n=24), linked, N-acetyl-D-glucosamine + 24 UDP  (cytosol)
   Genes: SCG_RS12980

59. UDP-N-acetylenolpyruvoylglucosamine reductase, EC 1.1.1.158
   H+ + NADPH + UDP-N-acetyl-3-O-(1-carboxyvinyl)-D-glucosamine → NADP+ + UDP-N-acetylmuramate  (cytosol)
   Genes: SCG_RS14820

60. UDP-N-acetylmuramoyl-L-alanine synthetase, EC 6.3.2.8
   L-alanine + ATP + UDP-N-acetylmuramate → ADP + H+ + phosphate + UDP-N-acetylmuramoyl-L-alanine  (cytosol)
   Genes: SCG_RS12180

61. UDP-N-acetylmuramoyl-L-alanyl-D-glutamate synthetase, EC 6.3.2.9
   ATP + D-Glutamate + UDP-N-acetylmuramoyl-L-alanine → ADP + H+ + phosphate + UDP-N-acetylmuramoyl-L-alanyl-D-glutamate  (cytosol)
   Genes: SCG_RS07630

62. UDP-N-acetylmuramoyl-L-alanyl-D-glutamyl-meso-2,6-diaminopimelate synthetase, EC 6.3.2.13
   meso-2,6-Diaminoheptanedioate + ATP + UDP-N-acetylmuramoyl-L-alanyl-D-glutamate → ADP + H+ + phosphate + UDP-N-acetylmuramoyl-L-alanyl-D-gamma-glutamyl-meso-2,6-diaminopimelate  (cytosol)

63. UDP-N-acetylmuramoyl-L-alanyl-D-glutamyl-meso-2,6-diaminopimeloyl-D-alanyl-D-alanine synthetase, EC 6.3.2.15
   D-Alanyl-D-alanine + ATP + UDP-N-acetylmuramoyl-L-alanyl-D-gamma-glutamyl-meso-2,6-diaminopimelate → ADP + H+ + phosphate + UDP-N-acetylmuramoyl-L-alanyl-D-glutamyl-meso-2,6-diaminopimeloyl-D-alanyl-D-alanine  (cytosol)

64. Undecaprenyl diphosphate synthase, EC 2.5.1.31
   Farnesyl diphosphate + 8 Isopentenyl diphosphate → 8 Diphosphate + Undecaprenyl diphosphate  (cytosol)
   Genes: SCG_RS13885

Genes: SCG_RS12980, SCG_RS14880, SCG_RS14895, SCG_RS14885, SCG_RS14890, SCG_RS13875, SCG_RS09180, SCG_RS11060, SCG_RS11055, 1157371.3.118_5_4.peg, SCG_RS12810, SCG_RS11115, SCG_RS16240, SCG_RS07625, SCG_RS11585, SCG_RS05780, SCG_RS09060, 1157371.3.1860_3.peg, 1157371.3.2015_3.peg, 1157371.3.467_3.peg, SCG_RS12955, SCG_RS12920, SCG_RS13840, SCG_RS12925, SCG_RS13835, SCG_RS07635, SCG_RS07630, SCG_RS12180, SCG_RS14820, SCG_RS13635, SCG_RS13885

Subsystem: Cell wall biosynthesis